Organism: Saccharomyces cerevisiae S288C
Source: YMDB

Reactions of these enzymes among the pathway's metabolites
1. PA(15:1(9Z)/15:1(9Z)) + Hydrogen Ion + Cytidine triphosphate => Pyrophosphate + CDP-DG(15:1(9Z)/15:1(9Z)); enzyme: Phosphatidate cytidylyltransferase (CDS1), Phosphatidate cytidylyltransferase, mitochondrial (TAM41)
2. CDP-DG(15:1(9Z)/15:1(9Z)) + Glycerol 3-phosphate => PGP(15:1(9Z)/15:1(9Z)) + Hydrogen Ion + Cytidine monophosphate; enzyme: CDP-diacylglycerol--glycerol-3-phosphate 3-phosphatidyltransferase (PGS1)
3. PGP(15:1(9Z)/15:1(9Z)) + Water => Phosphate + PG(15:1(9Z)/15:1(9Z)); enzyme: Phosphatidylglycerophosphatase GEP4, mitochondrial (GEP4)
4. PG(15:1(9Z)/15:1(9Z)) + CDP-DG(16:0/16:0) => Cytidine monophosphate + Hydrogen Ion + CL(15:1(9Z)/15:1(9Z)/18:1(11Z)/22:1(11Z)); enzyme: Cardiolipin synthase (CRD1)
5. CL(15:1(9Z)/15:1(9Z)/18:1(11Z)/22:1(11Z)) => 1-MLCL(0:0/16:0/16:0/16:0); enzyme: Cld1p (N1P9W4)
6. 2-MLCL(16:0/16:0/16:0/0:0) => CL(15:1(9Z)/15:1(9Z)/18:1(11Z)/22:1(11Z)); enzyme: Taz1p (N1NWI7)

Proteins
Probable 1-acyl-sn-glycerol-3-phosphate acyltransferase (SLC1, YDL052C, P33333); Glycerol-3-phosphate O-acyltransferase 1 (GPT1, YBL011W, P32784); Glycerol-3-phosphate O-acyltransferase 2 (GPT2, YKR067W, P36148); Lysophospholipid acyltransferase (ALE1, YOR175C, Q08548); CDP-diacylglycerol--glycerol-3-phosphate 3-phosphatidyltransferase (PGS1, YCL004W, P25578); Phosphatidate cytidylyltransferase (CDS1, YBR029C, P38221); Cardiolipin synthase (CRD1, YDL142C, Q07560); Lipase 5 (TGL5, YOR081C, Q12043); Lipase 4 (TGL4, YKR089C, P36165); Phosphatidylglycerophosphatase GEP4, mitochondrial (GEP4, YHR100C, P38812); Taz1p (N1NWI7); Cld1p (N1P9W4); Mitochondrial distribution and morphology protein 35 (MDM35, YKL053C-A, O60200); Mitochondrial distribution and morphology protein 10 (MDM10, YAL010C, P18409); Maintenance of mitochondrial morphology protein 1 (MMM1, YLL006W, P41800); Mitochondrial distribution and morphology protein 34 (MDM34, YGL219C, P53083); Phosphatidate cytidylyltransferase, mitochondrial (TAM41, YGR046W, P53230); Protein UPS1, mitochondrial (UPS1, YLR193C, Q05776); Lysophosphatidic acid:oleoyl-CoA acyltransferase 1 (LOA1, YPR139C, Q06508); Mitochondrial distribution and morphology protein 12 (MDM12, YOL009C, Q92328)

Metabolites
Coenzyme A; Glycerol 3-phosphate; Pyrophosphate; LPA(16:0/0:0); Cytidine triphosphate; Palmityl-CoA; Dihydroxyacetone phosphate; Cytidine monophosphate; NADPH; NADP; hexadec-2-enoyl-CoA; palmitoyl-CoA; hydron; water; phosphate; PA(16:0/16:1(9Z)); CL(15:1(9Z)/15:1(9Z)/18:1(11Z)/22:1(11Z)); 1-MLCL(0:0/16:0/16:0/16:0); 2-MLCL(16:0/16:0/16:0/0:0); CDP-DG(15:1(9Z)/15:1(9Z)); CDP-DG(16:0/16:0); PA(15:1(9Z)/15:1(9Z)); PGP(15:1(9Z)/15:1(9Z)); PG(15:1(9Z)/15:1(9Z)); Glycerone phosphate

Pathway: Cardiolipin Biosynthesis CL(15:1(9Z)/15:1(9Z)/18:1(11Z)/22:1(11Z)) (PW012291)